One subsystem of Path2Models BMID000000141913, a genome-scale metabolic model of Leuconostoc mesenteroides subsp. mesenteroides (strain ATCC 8293 / NCDO 523): 16 reactions and 15 genes.
The model assigns no subsystems; reactions are grouped by the KEGG pathway of their KEGG reaction, so a group may be only a fragment of its pathway. Arrows are two-way because the pipeline did not curate directions.

- H(+) + 2-deoxy-D-ribofuranose 5-phosphate(2-) + ADP ⇌ ATP + Deoxyribose in the intracellular. R02750 (EC 2.7.1.15), encoded by rbsK or rbsK.
- H(+) + AMP + 5-phosphoribosyl diphosphate ⇌ ATP + D-ribose 5-phosphate in the intracellular. ATP:D-ribose-5-phosphate diphosphotransferase (EC 2.7.6.1), encoded by LEUM_RS03400 or LEUM_RS09500.
- H(+) + ADP + D-ribose 5-phosphate ⇌ ATP + beta-D-ribose in the intracellular. ATP:D-ribose 5-phosphotransferase (EC 2.7.1.15), encoded by rbsK or rbsK.
- sedoheptulose 7-phosphate(2-) + D-glyceraldehyde 3-phosphate ⇌ D-xylulose 5-phosphate(2-) + D-ribose 5-phosphate in the intracellular. Sedoheptulose-7-phosphate:D-glyceraldehyde-3-phosphate glycolaldehyde transferase (EC 2.2.1.1), encoded by LEUM_RS05705.
- D-ribulose 5-phosphate(2-) ⇌ D-ribose 5-phosphate in the intracellular. D-ribose-5-phosphate aldose-ketose-isomerase (EC 5.3.1.20, 5.3.1.6), encoded by rpiA or rpiA or rpiA.
- alpha-D-ribose 1-phosphate(2-) ⇌ D-ribose 5-phosphate in the intracellular. D-Ribose 1,5-phosphomutase (EC 5.4.2.2, 5.4.2.7), encoded by LEUM_RS02960.
- D-xylulose 5-phosphate(2-) ⇌ D-ribulose 5-phosphate(2-) in the intracellular. D-Ribulose-5-phosphate 3-epimerase (EC 5.1.3.1), encoded by rpe.
- CO(2) + D-ribulose 5-phosphate(2-) + NADPH ⇌ 6-phosphonatooxy-D-gluconate + NADP(+) in the intracellular. 6-phospho-D-gluconate:NADP+ 2-oxidoreductase (decarboxylating) (EC 1.1.1.-, 1.1.1.44), encoded by gnd or gndA.
- H2O + 6-O-phosphono-D-glucono-1,5-lactone ⇌ H(+) + 6-phosphonatooxy-D-gluconate in the intracellular. 6-Phospho-D-glucono-1,5-lactone lactonohydrolase (EC 3.1.1.31), encoded by LEUM_RS03200.
- H(+) + 6-phosphonatooxy-D-gluconate + ADP ⇌ ATP + D-gluconate in the intracellular. ATP:D-Gluconate 6-phosphotransferase (EC 2.7.1.12), encoded by gntK.
- H(+) + 6-O-phosphono-D-glucono-1,5-lactone + NADPH ⇌ NADP(+) + beta-D-glucose 6-phosphate(2-) in the intracellular. D-glucose-6-phosphate:NADP+ 1-oxidoreductase (EC 1.1.1.49), encoded by zwf.
- alpha-D-glucose 6-phosphate(2-) ⇌ beta-D-glucose 6-phosphate(2-) in the intracellular. alpha-D-Glucose 6-phosphate ketol-isomerase (EC 5.1.3.15, 5.3.1.9), encoded by LEUM_RS01720.
- D-xylulose 5-phosphate(2-) + D-erythrose 4-phosphate(2-) ⇌ D-glyceraldehyde 3-phosphate + beta-D-fructofuranose 6-phosphate(2-) in the intracellular. D-Fructose 6-phosphate:D-glyceraldehyde-3-phosphate glycolaldehyde transferase (EC 2.2.1.1), encoded by LEUM_RS05705.
- H2O + acetyl phosphate(2-) + D-glyceraldehyde 3-phosphate ⇌ D-xylulose 5-phosphate(2-) + phosphate in the intracellular. D-Xylulose 5-phosphate D-glyceraldehyde-3-phosphate-lyase (adding phosphate; acetyl-phosphate-forming) (EC 4.1.2.22, 4.1.2.9), encoded by LEUM_RS07115.
- beta-D-fructofuranose 6-phosphate(2-) ⇌ alpha-D-glucose 6-phosphate(2-) in the intracellular. alpha-D-Glucose 6-phosphate ketol-isomerase (EC 5.3.1.9), encoded by LEUM_RS01720.
- H(+) + 2-dehydro-3-deoxy-6-phosphonato-D-gluconate(3-) + ADP ⇌ ATP + 2-dehydro-3-deoxy-D-gluconate in the intracellular. ATP:2-dehydro-3-deoxy-D-gluconate 6-phosphotransferase (EC 2.7.1.45), encoded by LEUM_RS02450.

Genes: LEUM_RS01720, rbsK, LEUM_RS03400, LEUM_RS09500, LEUM_RS05705, rpiA, rpe, gnd, gndA, LEUM_RS03200, zwf, LEUM_RS02450, gntK, LEUM_RS02960, LEUM_RS07115

Subsystem: Pentose phosphate pathway